Methane metabolism - Enterobacter sp. ODB01
KEGG pathway end00680
Organism: Enterobacter sp. ODB01 (Prokaryotes > Bacteria > Enterobacteria > Enterobacter)
The steps and any description are KEGG's general ones. This genome's genes are matched to them by orthology.
Class: Metabolism > Energy metabolism

Methane is metabolized principally by methanotrophs and methanogens in the global carbon cycle. Methanotrophs consume methane as the only source of carbon, while methanogens produce methane as a metabolic byproduct. Methylotrophs, which are microorganisms that can obtain energy for growth by oxidizing one-carbon compounds, such as methanol and methane, are situated between methanotrophs and methanogens. Methanogens can obtain energy for growth by converting a limited number of substrates to methane under anaerobic conditions. Three types of methanogenic pathways are known: CO2 to methane, methanol to methane, and acetate to methane. Methanogens use 2-mercaptoethanesulfonate (CoM; coenzyme M) as the terminal methyl carrier in methanogenesis and have four enzymes for CoM biosynthesis. Coenzyme B-Coenzyme M heterodisulfide reductase (Hdr), requiring for the final reaction steps of methanogenic pathway, is divided into two types: cytoplasmic HdrABC in most methanogens and membrane-bound HdrED in Methanosarcina species. In methanotrophs and methyltrophs methane is oxidized to form formaldehyde, which is at the diverging point for further oxidation to CO2 for energy source and assimilation for biosynthesis. There are three pathways that convert formaldehyde to C2 or C3 compounds: serine pathway, ribulose monophosphate pathway, and xylulose monophosphate pathway. The first two pathways are found in prokaryotes and the third is found in yeast. As a special case of methylotrophs, various amines can be used as carbon sources in trimethylamine metabolism.

## Serine biosynthesis, glycerate-3P => serine (module M00020, partly present)
1) 3-Phospho-D-glycerate => 3-Phosphonooxypyruvate. 3-Phospho-D-glycerate + NAD+ <=> 3-Phosphonooxypyruvate + NADH + H+ (R01513, EC 1.1.1.95). Catalysed by D-3-phosphoglycerate dehydrogenase / 2-oxoglutarate reductase: A4308_03035.
2) 3-Phosphonooxypyruvate => O-Phospho-L-serine. O-Phospho-L-serine + 2-Oxoglutarate <=> 3-Phosphonooxypyruvate + L-Glutamate (R04173, EC 2.6.1.52). Catalysed by phosphoserine aminotransferase: A4308_11490.
3) O-Phospho-L-serine => L-Serine. Reaction R00582. No gene is listed for this step.

## Formaldehyde assimilation, xylulose monophosphate pathway (module M00344, partly present)
1) Formaldehyde => Glycerone. Reaction R01440. No gene is listed for this step.
2) Glycerone => Glycerone phosphate. Reaction R01011. No gene is listed for this step.
3) Glycerone phosphate <=> D-Fructose 1,6-bisphosphate. D-Fructose 1,6-bisphosphate <=> Glycerone phosphate + D-Glyceraldehyde 3-phosphate (R01068, EC 4.1.2.13). Catalysed by fructose-bisphosphate aldolase, class II: A4308_03065; fructose-bisphosphate aldolase, class I: A4308_19485.
4) D-Fructose 1,6-bisphosphate => D-Fructose 6-phosphate. D-Fructose 1,6-bisphosphate + H2O <=> D-Fructose 6-phosphate + Orthophosphate (R00762, EC 3.1.3.11). Catalysed by fructose-1,6-bisphosphatase II: A4308_06630; fructose-1,6-bisphosphatase I: A4308_00470.

## Further reactions
- Glycine => L-Serine. 5,10-Methylenetetrahydrofolate + Glycine + H2O <=> Tetrahydrofolate + L-Serine (R00945, EC 2.1.2.1). Catalysed by glycine hydroxymethyltransferase: A4308_21290.
- 2-Phospho-D-glycerate <=> Phosphoenolpyruvate. 2-Phospho-D-glycerate <=> Phosphoenolpyruvate + H2O (R00658, EC 4.2.1.11). Catalysed by enolase 1/2/3: eno (A4308_02530).
- Phosphoenolpyruvate => Oxaloacetate. Orthophosphate + Oxaloacetate <=> H2O + Phosphoenolpyruvate + CO2 (R00345, EC 4.1.1.31). Catalysed by phosphoenolpyruvate carboxylase: A4308_06530.
- Oxaloacetate => (S)-Malate. (S)-Malate + NAD+ <=> Oxaloacetate + NADH + H+ (R00342, EC 1.1.1.37). Catalysed by malate dehydrogenase: A4308_04575.
- Acetate <=> Acetyl phosphate. ATP + Acetate <=> ADP + Acetyl phosphate (R00315, EC 2.7.2.1). Catalysed by acetate kinase: A4308_20195.
- Acetyl phosphate <=> Acetyl-CoA. Acetyl-CoA + Orthophosphate <=> CoA + Acetyl phosphate (R00230, EC 2.3.1.8). Catalysed by phosphate acetyltransferase: A4308_20200.
- Acetate <=> Acetyl-CoA. ATP + Acetate + CoA <=> AMP + Diphosphate + Acetyl-CoA (R00235, EC 6.2.1.1). Catalysed by acetyl-CoA synthetase: A4308_01175.
- (2R)-3-Sulfolactate => 3-Sulfopyruvate. (2R)-3-Sulfolactate + NAD+ <=> 3-Sulfopyruvate + NADH + H+ (R07136, EC 1.1.1.37). Catalysed by malate dehydrogenase: A4308_04575.
- D-Fructose 6-phosphate => D-Fructose 1,6-bisphosphate. ATP + D-Fructose 6-phosphate <=> ADP + D-Fructose 1,6-bisphosphate (R00756, EC 2.7.1.11). Catalysed by 6-phosphofructokinase 1: A4308_06670; 6-phosphofructokinase 2: A4308_13820.
- L-Serine => 5,10-Methylenetetrahydromethanopterin. L-Serine + 5,6,7,8-Tetrahydromethanopterin <=> 5,10-Methylenetetrahydromethanopterin + Glycine + H2O (R09099, EC 2.1.2.1). Catalysed by glycine hydroxymethyltransferase: A4308_21290.
- 2-Phospho-D-glycerate <=> 3-Phospho-D-glycerate (R01518, EC 5.4.2.11, 5.4.2.12). Catalysed by 2,3-bisphosphoglycerate-dependent phosphoglycerate mutase: gpmA (A4308_10500); 2,3-bisphosphoglycerate-independent phosphoglycerate mutase: A4308_07800.
- Formate => CO2. Formate + NAD+ <=> H+ + CO2 + NADH (R00519, EC 1.17.1.9). Catalysed by formate dehydrogenase major subunit: A4308_06795, A4308_06800; formate dehydrogenase iron-sulfur subunit: A4308_06805; formate dehydrogenase subunit gamma: A4308_06810.
- CO2 => Formate. CO2 + Hydrogen <=> Formate (R12754, EC 1.17.98.5). Catalysed by formate dehydrogenase (hydrogenase) / hydrogen-dependent carbon dioxide reductase: A4308_01155, A4308_01160, A4308_14045.
- Pyruvate => Phosphoenolpyruvate. ATP + Pyruvate + H2O <=> AMP + Phosphoenolpyruvate + Orthophosphate (R00199, EC 2.7.9.2). Catalysed by pyruvate, water dikinase: A4308_13965.
- S-(Hydroxymethyl)glutathione => S-Formylglutathione. S-(Hydroxymethyl)glutathione + NAD+ <=> S-Formylglutathione + NADH + H+ (R06983, EC 1.1.1.284). Catalysed by S-(hydroxymethyl)glutathione dehydrogenase / alcohol dehydrogenase: A4308_15380.
- S-Formylglutathione => Formate. S-Formylglutathione + H2O <=> Formate + Glutathione (R00527, EC 3.1.2.12). Catalysed by S-formylglutathione hydrolase: A4308_19730.
